A KEGG organism pathway
Organism: Haloquadratum walsbyi DSM 16790 (Prokaryotes > Archaea > Methanobacteriota > Haloquadratum)
Genes are placed on KEGG's reference pathway by orthology. The organism may not use every step.

Reaction sequence 1 (genes listed for only part of it)
1) Acetyl-CoA + Oxaloacetate <=> Citrate. Citrate + CoA <=> Acetyl-CoA + H2O + Oxaloacetate (R00351, EC 2.3.3.5). Catalysed by 2-methylcitrate synthase: citZ (HQ_1349A).
2) Citrate => Isocitrate. Citrate <=> cis-Aconitate + H2O (R01325, EC 4.2.1.3). Catalysed by aconitate hydratase A / 2-methylisocitrate dehydratase: citB (HQ_3117A). Then: Isocitrate <=> cis-Aconitate + H2O (R01900, EC 4.2.1.3). Catalysed by aconitate hydratase A / 2-methylisocitrate dehydratase: citB. Alternatively: Citrate <=> Isocitrate (R01324, EC 4.2.1.3). Catalysed by aconitate hydratase A / 2-methylisocitrate dehydratase: citB.
3) Isocitrate => 2-Oxoglutarate. Isocitrate + NADP+ <=> Oxalosuccinate + NADPH + H+ (R01899, EC 1.1.1.42). Catalysed by isocitrate dehydrogenase: icd (HQ_3212A). Then: Oxalosuccinate <=> 2-Oxoglutarate + CO2 (R00268, EC 1.1.1.42). Catalysed by isocitrate dehydrogenase: icd. Alternatively: Isocitrate + NADP+ <=> 2-Oxoglutarate + CO2 + NADPH + H+ (R00267, EC 1.1.1.42). Catalysed by isocitrate dehydrogenase: icd.
4) 2-Oxoglutarate + Enzyme N6-(lipoyl)lysine => [Dihydrolipoyllysine-residue succinyltransferase] S-succinyldihydrolipoyllysine. Reaction R00621 then R03316 or R01700. No gene is listed for this step.
5) [Dihydrolipoyllysine-residue succinyltransferase] S-succinyldihydrolipoyllysine => Succinyl-CoA + Enzyme N6-(dihydrolipoyl)lysine. Reaction R02570. No gene is listed for this step.
6) Enzyme N6-(dihydrolipoyl)lysine => Enzyme N6-(lipoyl)lysine. Reaction R07618. No gene is listed for this step.
- Alternative to steps 4-5: 2-Oxoglutarate <=> Succinyl-CoA. 2 Reduced ferredoxin + Succinyl-CoA + CO2 + 2 H+ <=> 2 Oxidized ferredoxin + 2-Oxoglutarate + CoA (R01197, EC 1.2.7.11, 1.2.7.3). Catalysed by 2-oxoglutarate/2-oxoacid ferredoxin oxidoreductase subunit alpha: korA (HQ_1536A); 2-oxoglutarate/2-oxoacid ferredoxin oxidoreductase subunit beta: korB (HQ_1535A).
7) Succinyl-CoA <=> Succinate. ATP + Succinate + CoA <=> ADP + Orthophosphate + Succinyl-CoA (R00405, EC 6.2.1.5). Catalysed by succinyl-CoA synthetase alpha subunit: sucD (HQ_2857A); succinyl-CoA synthetase beta subunit: sucC (HQ_2858A).
8) Succinate <=> Fumarate. Quinone + Succinate <=> Hydroquinone + Fumarate (R02164, EC 1.3.5.1). Catalysed by succinate dehydrogenase flavoprotein subunit: sdhA2 (HQ_2441A), sdhA1 (HQ_2994A); succinate dehydrogenase iron-sulfur subunit: sdhB (HQ_2995A); succinate dehydrogenase cytochrome b subunit: sdhC (HQ_2997A); succinate dehydrogenase membrane anchor subunit: sdhD (HQ_2996A).
9) Fumarate <=> (S)-Malate. (S)-Malate <=> Fumarate + H2O (R01082, EC 4.2.1.2). Catalysed by fumarate hydratase, class II: fumC (HQ_2471A).
10) (S)-Malate <=> Oxaloacetate. (S)-Malate + NAD+ <=> Oxaloacetate + NADH + H+ (R00342, EC 1.1.1.37). Catalysed by malate dehydrogenase: mdh (HQ_3459A).

Reaction sequence 2
1) Glycerone phosphate <=> D-Glyceraldehyde 3-phosphate. D-Glyceraldehyde 3-phosphate <=> Glycerone phosphate (R01015, EC 5.3.1.1). Catalysed by triosephosphate isomerase (TIM): tpiA (HQ_3360A).
2) D-Glyceraldehyde 3-phosphate <=> 3-Phospho-D-glyceroyl phosphate. D-Glyceraldehyde 3-phosphate + Orthophosphate + NAD+ <=> 3-Phospho-D-glyceroyl phosphate + NADH + H+ (R01061, EC 1.2.1.12, 1.2.1.59). Catalysed by glyceraldehyde 3-phosphate dehydrogenase (phosphorylating): gap2 (HQ_1394A); glyceraldehyde-3-phosphate dehydrogenase (NAD(P)+) (phosphorylating): gap1 (HQ_1360A), gap3 (HQ_2025A). Alternatively: D-Glyceraldehyde 3-phosphate + Orthophosphate + NADP+ <=> 3-Phospho-D-glyceroyl phosphate + NADPH + H+ (R01063, EC 1.2.1.59). Catalysed by glyceraldehyde-3-phosphate dehydrogenase (NAD(P)+) (phosphorylating): gap1, gap3.
3) 3-Phospho-D-glyceroyl phosphate <=> 3-Phospho-D-glycerate. ATP + 3-Phospho-D-glycerate <=> ADP + 3-Phospho-D-glyceroyl phosphate (R01512, EC 2.7.2.3). Catalysed by phosphoglycerate kinase: pgk (HQ_1395A).
4) 3-Phospho-D-glycerate <=> 2-Phospho-D-glycerate. 2-Phospho-D-glycerate <=> 3-Phospho-D-glycerate (R01518, EC 5.4.2.12). Catalysed by 2,3-bisphosphoglycerate-independent phosphoglycerate mutase: gpmI (HQ_2781A).
5) 2-Phospho-D-glycerate <=> Phosphoenolpyruvate. 2-Phospho-D-glycerate <=> Phosphoenolpyruvate + H2O (R00658, EC 4.2.1.11). Catalysed by enolase 1/2/3: eno (HQ_2935A).
6) Phosphoenolpyruvate => Pyruvate. ATP + Pyruvate <=> ADP + Phosphoenolpyruvate (R00200, EC 2.7.1.40). Catalysed by pyruvate kinase: pykA (HQ_1573A).

Reaction sequence 3
1) D-Gluconic acid => 2-Dehydro-3-deoxy-D-gluconate. D-Gluconic acid <=> 2-Dehydro-3-deoxy-D-gluconate + H2O (R01538, EC 4.2.1.140). Catalysed by gluconate/galactonate dehydratase: gnaD (HQ_2412A).
2) 2-Dehydro-3-deoxy-D-gluconate => 2-Dehydro-3-deoxy-6-phospho-D-gluconate. ATP + 2-Dehydro-3-deoxy-D-gluconate <=> ADP + 2-Dehydro-3-deoxy-6-phospho-D-gluconate (R01541, EC 2.7.1.178, 2.7.1.45). Catalysed by 2-dehydro-3-deoxygluconokinase: kdgK (HQ_1455A).
3) 2-Dehydro-3-deoxy-6-phospho-D-gluconate <=> D-Glyceraldehyde 3-phosphate + Pyruvate (R05605, EC 4.1.2.14, 4.1.2.55). Catalysed by 2-dehydro-3-deoxy-phosphogluconate/2-dehydro-3-deoxy-6-phosphogalactonate aldolase: kdgA (HQ_1495A).
4) D-Glyceraldehyde 3-phosphate <=> 3-Phospho-D-glyceroyl phosphate. Reaction R01061 (gap2, gap1, gap3), as in step 2 of reaction sequence 2. Alternatively: Reaction R01063 (gap1, gap3), as in step 2 of reaction sequence 2.
5) 3-Phospho-D-glyceroyl phosphate <=> 3-Phospho-D-glycerate. Reaction R01512 (pgk), as in step 3 of reaction sequence 2.

Reaction sequence 4
1) Acetyl-CoA + Oxaloacetate <=> Citrate. Reaction R00351 (citZ), as in step 1 of reaction sequence 1.
2) Citrate => cis-Aconitate. Reaction R01325 (citB), as in step 2 of reaction sequence 1.
3) cis-Aconitate => Isocitrate. Reaction R01900 (citB), as in step 2 of reaction sequence 1.
4) Isocitrate => Glyoxylate. Isocitrate <=> Succinate + Glyoxylate (R00479, EC 4.1.3.1). Catalysed by isocitrate/methylisocitrate lyase: aceA (HQ_3094A).
5) Acetyl-CoA + Glyoxylate => (S)-Malate. L-Malyl-CoA <=> Acetyl-CoA + Glyoxylate (R00473, EC 4.1.3.24). Catalysed by bifunctional (S)-malyl-CoA lyase/thioesterase: aceB (HQ_1720A). Then: L-Malyl-CoA + H2O <=> (S)-Malate + CoA (R10612, EC 3.1.2.30). Catalysed by bifunctional (S)-malyl-CoA lyase/thioesterase: aceB.
6) (S)-Malate <=> Oxaloacetate. Reaction R00342 (mdh), as in step 10 of reaction sequence 1.

Reaction sequence 5
1) Propanoyl-CoA => (S)-Methylmalonyl-CoA. ATP + Propanoyl-CoA + HCO3- <=> ADP + Orthophosphate + (S)-Methylmalonyl-CoA (R01859, EC 6.4.1.3). Catalysed by acetyl-CoA/propionyl-CoA/long-chain acyl-CoA carboxylase, biotin carboxylase, biotin carboxyl carrier protein: pccA (HQ_2906A); acetyl-CoA/propionyl-CoA carboxylase carboxyl transferase subunit: pccB (HQ_3018A); acetyl-CoA/propionyl-CoA carboxylase, PccX subunit: pccX (HQ_3017A).
2) (S)-Methylmalonyl-CoA => (R)-Methylmalonyl-CoA. (R)-Methylmalonyl-CoA <=> (S)-Methylmalonyl-CoA (R02765, EC 5.1.99.1). Catalysed by methylmalonyl-CoA/ethylmalonyl-CoA epimerase: mce (HQ_2401A).
3) (R)-Methylmalonyl-CoA <=> Succinyl-CoA (R00833, EC 5.4.99.2). Catalysed by methylmalonyl-CoA mutase, N-terminal domain: mmcA (HQ_2400A); methylmalonyl-CoA mutase, C-terminal domain: mmcB (HQ_2301A).

Reaction sequence 6
1) L-Serine => O-Acetyl-L-serine. L-Serine + Acetyl-CoA <=> O-Acetyl-L-serine + CoA (R00586, EC 2.3.1.30). Catalysed by serine O-acetyltransferase: cysE (HQ_1785A).
2) O-Acetyl-L-serine + Hydrogen sulfide => L-Cysteine. O-Acetyl-L-serine + Hydrogen sulfide <=> L-Cysteine + Acetate (R00897, EC 2.5.1.47). Catalysed by cysteine synthase: cysK (HQ_2556A).

Reaction sequence 7 (genes listed for only part of it)
1) alpha-D-Glucose => alpha-D-Glucose 6-phosphate. ATP + alpha-D-Glucose <=> ADP + alpha-D-Glucose 6-phosphate (R01786, EC 2.7.1.2). Catalysed by glucokinase: glcK (HQ_3108A).
2) alpha-D-Glucose 6-phosphate <=> D-Fructose 6-phosphate (R13199, EC 5.3.1.9). Catalysed by glucose-6-phosphate isomerase: pgi (HQ_3101A).
3) D-Fructose 6-phosphate => D-Fructose 1,6-bisphosphate. Reaction R00756 or R05805. No gene is listed for this step.
4) D-Fructose 1,6-bisphosphate <=> Glycerone phosphate + D-Glyceraldehyde 3-phosphate (R01068, EC 4.1.2.13). Catalysed by fructose-bisphosphate aldolase, class II: fba1 (HQ_2710A); fructose-bisphosphate aldolase / 2-amino-3,7-dideoxy-D-threo-hept-6-ulosonate synthase: fba2 (HQ_1156A).
5) Glycerone phosphate <=> D-Glyceraldehyde 3-phosphate. Reaction R01015 (tpiA), as in step 1 of reaction sequence 2.
6) D-Glyceraldehyde 3-phosphate <=> 3-Phospho-D-glyceroyl phosphate. Reaction R01061 (gap2, gap1, gap3), as in step 2 of reaction sequence 2. Alternatively: Reaction R01063 (gap1, gap3), as in step 2 of reaction sequence 2.
7) 3-Phospho-D-glyceroyl phosphate <=> 3-Phospho-D-glycerate. Reaction R01512 (pgk), as in step 3 of reaction sequence 2.
8) 3-Phospho-D-glycerate <=> 2-Phospho-D-glycerate. Reaction R01518 (gpmI), as in step 4 of reaction sequence 2.
9) 2-Phospho-D-glycerate <=> Phosphoenolpyruvate. Reaction R00658 (eno), as in step 5 of reaction sequence 2.
10) Phosphoenolpyruvate => Pyruvate. Reaction R00200 (pykA), as in step 6 of reaction sequence 2.

Reaction sequence 8 (genes listed for only part of it)
1) Acetyl-CoA <=> Pyruvate. 2 Reduced ferredoxin + Acetyl-CoA + CO2 + 2 H+ <=> 2 Oxidized ferredoxin + Pyruvate + CoA (R01196, EC 1.2.7.1, 1.2.7.11). Catalysed by pyruvate ferredoxin oxidoreductase alpha subunit: porA (HQ_3356A); pyruvate ferredoxin oxidoreductase beta subunit: porB (HQ_3355A); 2-oxoglutarate/2-oxoacid ferredoxin oxidoreductase subunit alpha: korA; 2-oxoglutarate/2-oxoacid ferredoxin oxidoreductase subunit beta: korB.
2) Pyruvate => Phosphoenolpyruvate. ATP + Pyruvate + H2O <=> AMP + Phosphoenolpyruvate + Orthophosphate (R00199, EC 2.7.9.2). Catalysed by pyruvate, water dikinase: ppsA1 (HQ_1570A), ppsA2 (HQ_2024A).
3) Phosphoenolpyruvate => Oxaloacetate. Orthophosphate + Oxaloacetate <=> H2O + Phosphoenolpyruvate + CO2 (R00345, EC 4.1.1.31). Catalysed by phosphoenolpyruvate carboxylase: ppc (HQ_3197A).
4) Oxaloacetate <=> (S)-Malate. Reaction R00342 (mdh), as in step 10 of reaction sequence 1.
5) (S)-Malate <=> Fumarate. Reaction R01082 (fumC), as in step 9 of reaction sequence 1.
6) Fumarate <=> Succinate. Reaction R02164 (sdhA2, sdhA1, sdhB, sdhC, sdhD), as in step 8 of reaction sequence 1.
7) Succinate <=> Succinyl-CoA. Reaction R00405 (sucD, sucC), as in step 7 of reaction sequence 1.
8) Succinyl-CoA <=> 2-Oxoglutarate. Reaction R01197 (korA, korB), as in the alternative to steps 4-5 of reaction sequence 1.
9) 2-Oxoglutarate <=> Isocitrate. Reaction R00267 (icd), as in step 3 of reaction sequence 1.
10) Isocitrate => cis-Aconitate. Reaction R01900 (citB), as in step 2 of reaction sequence 1.
11) cis-Aconitate => Citrate. Reaction R01325 (citB), as in step 2 of reaction sequence 1.
12) Citrate => (3S)-Citryl-CoA. Reaction R01322. No gene is listed for this step.
13) (3S)-Citryl-CoA => Oxaloacetate + Acetyl-CoA. Reaction R00354. No gene is listed for this step.

Reaction sequence 9 (genes listed for only part of it)
1) CO2 + D-Ribulose 1,5-bisphosphate => 3-Phospho-D-glycerate. Reaction R00024. No gene is listed for this step.
2) 3-Phospho-D-glycerate <=> 3-Phospho-D-glyceroyl phosphate. Reaction R01512 (pgk), as in step 3 of reaction sequence 2.
3) 3-Phospho-D-glyceroyl phosphate <=> D-Glyceraldehyde 3-phosphate. Reaction R01061 (gap2, gap1, gap3), as in step 2 of reaction sequence 2. Alternatively: Reaction R01063 (gap1, gap3), as in step 2 of reaction sequence 2.
4) D-Glyceraldehyde 3-phosphate <=> Glycerone phosphate. Reaction R01015 (tpiA), as in step 1 of reaction sequence 2.
5) D-Glyceraldehyde 3-phosphate + Glycerone phosphate <=> D-Fructose 1,6-bisphosphate. Reaction R01068 (fba1, fba2), as in step 4 of reaction sequence 7.
6) D-Fructose 1,6-bisphosphate => D-Fructose 6-phosphate. D-Fructose 1,6-bisphosphate + H2O <=> D-Fructose 6-phosphate + Orthophosphate (R00762, EC 3.1.3.11). Catalysed by fructose-1,6-bisphosphatase I: fbp (HQ_1881A).
7) D-Fructose 6-phosphate + D-Glyceraldehyde 3-phosphate <=> D-Erythrose 4-phosphate + D-Xylulose 5-phosphate. Reaction R01067. No gene is listed for this step.
8) D-Erythrose 4-phosphate + Glycerone phosphate => Sedoheptulose 1,7-bisphosphate. Sedoheptulose 1,7-bisphosphate <=> Glycerone phosphate + D-Erythrose 4-phosphate (R01829, EC 4.1.2.13). Catalysed by fructose-bisphosphate aldolase, class II: fba1.
9) From the product of step 7: D-Erythrose 4-phosphate + D-Fructose 6-phosphate <=> Sedoheptulose 7-phosphate + D-Glyceraldehyde 3-phosphate. Reaction R08575. No gene is listed for this step.
10) From the product of step 8: Sedoheptulose 1,7-bisphosphate => Sedoheptulose 7-phosphate. Reaction R01845. No gene is listed for this step.
11) Sedoheptulose 7-phosphate + D-Glyceraldehyde 3-phosphate <=> D-Ribose 5-phosphate + D-Xylulose 5-phosphate. Reaction R01641. No gene is listed for this step.
12) D-Ribose 5-phosphate <=> D-Ribulose 5-phosphate (R01056, EC 5.3.1.6). Catalysed by ribose 5-phosphate isomerase A: rpiA (HQ_3679A).
13) From the product of step 11: D-Xylulose 5-phosphate <=> D-Ribulose 5-phosphate. Reaction R01529. No gene is listed for this step.
14) D-Ribulose 5-phosphate => D-Ribulose 1,5-bisphosphate. Reaction R01523. No gene is listed for this step.

Reaction sequence 10 (genes listed for only part of it)
1) Glycine => L-Serine. 5,10-Methylenetetrahydrofolate + Glycine + H2O <=> Tetrahydrofolate + L-Serine (R00945, EC 2.1.2.1). Catalysed by glycine hydroxymethyltransferase: glyA (HQ_2791A).
2) L-Serine => Hydroxypyruvate. Reaction R00588. No gene is listed for this step.
3) Hydroxypyruvate => D-Glycerate. Reaction R01388. No gene is listed for this step.
4) D-Glycerate => 2-Phospho-D-glycerate. D-Glycerate + ATP <=> 2-Phospho-D-glycerate + ADP (R08572, EC 2.7.1.165). Catalysed by glycerate 2-kinase: HQ_1667A.
5) 2-Phospho-D-glycerate <=> Phosphoenolpyruvate. Reaction R00658 (eno), as in step 5 of reaction sequence 2.
6) Phosphoenolpyruvate => Oxaloacetate. Reaction R00345 (ppc), as in step 3 of reaction sequence 8.
7) Oxaloacetate <=> (S)-Malate. Reaction R00342 (mdh), as in step 10 of reaction sequence 1.
8) (S)-Malate => L-Malyl-CoA. Reaction R01256. No gene is listed for this step.
9) L-Malyl-CoA <=> Glyoxylate. Reaction R00473 (aceB), as in step 5 of reaction sequence 4.
10) Glyoxylate => Glycine. Reaction R00588. No gene is listed for this step.

Reaction sequence 11 (genes listed for only part of it)
1) beta-D-Glucose 6-phosphate => D-Glucono-1,5-lactone 6-phosphate. beta-D-Glucose 6-phosphate + NAD+ <=> D-Glucono-1,5-lactone 6-phosphate + NADH + H+ (R10907, EC 1.1.1.388). Catalysed by NAD+ dependent glucose-6-phosphate dehydrogenase: azf (HQ_1135A).
2) D-Glucono-1,5-lactone 6-phosphate => 6-Phospho-D-gluconate. Reaction R02035. No gene is listed for this step.
3) 6-Phospho-D-gluconate => D-Ribulose 5-phosphate. 6-Phospho-D-gluconate + NADP+ <=> D-Ribulose 5-phosphate + CO2 + NADPH + H+ (R01528, EC 1.1.1.44). Catalysed by 6-phosphogluconate dehydrogenase: gndA (HQ_1075A). Alternatively: 6-Phospho-D-gluconate + NAD+ <=> D-Ribulose 5-phosphate + CO2 + NADH + H+ (R10221, EC 1.1.1.343). Catalysed by 6-phosphogluconate dehydrogenase: gndA.

Reaction sequence 12 (genes listed for only part of it)
1) 3-Phospho-D-glycerate => 3-Phosphonooxypyruvate. 3-Phospho-D-glycerate + NAD+ <=> 3-Phosphonooxypyruvate + NADH + H+ (R01513, EC 1.1.1.95). Catalysed by D-3-phosphoglycerate dehydrogenase / 2-oxoglutarate reductase: serA1 (HQ_1043A), serA2 (HQ_2066A).
2) 3-Phosphonooxypyruvate => O-Phospho-L-serine. Reaction R04173. No gene is listed for this step.
3) O-Phospho-L-serine => L-Serine. O-Phospho-L-serine + H2O <=> L-Serine + Orthophosphate (R00582, EC 3.1.3.3). Catalysed by phosphoserine phosphatase: serB (HQ_1044A).

Further reactions
- Acetyl-CoA => Malonyl-CoA. ATP + Acetyl-CoA + HCO3- <=> ADP + Orthophosphate + Malonyl-CoA (R00742, EC 6.4.1.2). Catalysed by acetyl-CoA/propionyl-CoA/long-chain acyl-CoA carboxylase, biotin carboxylase, biotin carboxyl carrier protein: pccA; acetyl-CoA/propionyl-CoA carboxylase carboxyl transferase subunit: pccB; acetyl-CoA/propionyl-CoA carboxylase, PccX subunit: pccX.
- Crotonoyl-CoA <=> (S)-3-Hydroxybutanoyl-CoA. (S)-3-Hydroxybutanoyl-CoA <=> Crotonoyl-CoA + H2O (R03026, EC 4.2.1.150). Catalysed by short-chain-enoyl-CoA hydratase: fadA (HQ_2394A).
- Acetoacetyl-CoA <=> Acetyl-CoA. 2 Acetyl-CoA <=> CoA + Acetoacetyl-CoA (R00238, EC 2.3.1.9). Catalysed by acetyl-CoA C-acetyltransferase: acaB1 (HQ_1590A), acaB3 (HQ_1985A), acaB2 (HQ_2307A).
- (R)-3-Hydroxybutanoyl-CoA <=> Crotonoyl-CoA. (R)-3-Hydroxybutanoyl-CoA <=> Crotonoyl-CoA + H2O (R03027, EC 4.2.1.55). Catalysed by 3-hydroxybutyryl-CoA dehydratase: phaJ (HQ_2315A).
- (2S)-Ethylmalonyl-CoA <=> (2R)-Ethylmalonyl-CoA (R09979, EC 5.1.99.1). Catalysed by methylmalonyl-CoA/ethylmalonyl-CoA epimerase: mce.
- Glycine => Ammonia. Glycine + Tetrahydrofolate + NAD+ <=> 5,10-Methylenetetrahydrofolate + Ammonia + CO2 + NADH + H+ (R01221, EC 1.4.1.27). Catalysed by glycine cleavage system T protein (aminomethyltransferase): HQ_3112A.
- 5-Formyl-5,6,7,8-tetrahydromethanopterin <=> 5,10-Methenyltetrahydromethanopterin. 5,10-Methenyltetrahydromethanopterin + H2O <=> 5-Formyl-5,6,7,8-tetrahydromethanopterin + H+ (R03464, EC 3.5.4.27). Catalysed by methenyltetrahydromethanopterin cyclohydrolase: mch (HQ_2798A).
- 5,10-Methylenetetrahydromethanopterin => 5-Methyl-5,6,7,8-tetrahydromethanopterin. 5,10-Methylenetetrahydromethanopterin + Reduced coenzyme F420 <=> 5-Methyl-5,6,7,8-tetrahydromethanopterin + Coenzyme F420 (R04464, EC 1.5.98.2). Catalysed by 5,10-methylenetetrahydromethanopterin reductase: mer (HQ_3154A).
- Acetate => Acetyl-CoA. ATP + Acetate + CoA <=> AMP + Diphosphate + Acetyl-CoA (R00235, EC 6.2.1.1). Catalysed by acetyl-CoA synthetase: acs1 (HQ_1538A).
- Formate + Tetrahydrofolate => 10-Formyltetrahydrofolate. Tetrahydrofolate + Formate + ATP <=> ADP + Orthophosphate + 10-Formyltetrahydrofolate (R00943, EC 6.3.4.3). Catalysed by formate--tetrahydrofolate ligase: fhs (HQ_1768A).
- 10-Formyltetrahydrofolate => 5,10-Methenyltetrahydrofolate. 5,10-Methenyltetrahydrofolate + H2O <=> 10-Formyltetrahydrofolate + H+ (R01655, EC 3.5.4.9). Catalysed by methylenetetrahydrofolate dehydrogenase (NADP+) / methenyltetrahydrofolate cyclohydrolase: folD (HQ_2790A).
- 5,10-Methenyltetrahydrofolate => 5,10-Methylenetetrahydrofolate. 5,10-Methylenetetrahydrofolate + NADP+ <=> 5,10-Methenyltetrahydrofolate + NADPH (R01220, EC 1.5.1.5). Catalysed by methylenetetrahydrofolate dehydrogenase (NADP+) / methenyltetrahydrofolate cyclohydrolase: folD.
- 5,10-Methylenetetrahydrofolate => 5-Methyltetrahydrofolate. 5-Methyltetrahydrofolate + NAD+ <=> 5,10-Methylenetetrahydrofolate + NADH + H+ (R07168, EC 1.5.1.54). Catalysed by methylenetetrahydrofolate reductase (NADH): HQ_1756A.
- (S)-Malate <=> Pyruvate + CO2. (S)-Malate + NADP+ <=> Pyruvate + CO2 + NADPH + H+ (R00216, EC 1.1.1.40). Catalysed by malate dehydrogenase (oxaloacetate-decarboxylating)(NADP+): maeB (HQ_2736A).
- [Protein]-S8-aminomethyldihydrolipoyllysine + Tetrahydrofolate <=> Dihydrolipoylprotein + 5,10-Methylenetetrahydrofolate + Ammonia (R04125, EC 2.1.2.10). Catalysed by glycine cleavage system T protein (aminomethyltransferase): HQ_3112A.
- D-Ribose 5-phosphate <=> 5-Phospho-alpha-D-ribose 1-diphosphate. ATP + D-Ribose 5-phosphate <=> AMP + 5-Phospho-alpha-D-ribose 1-diphosphate (R01049, EC 2.7.6.1). Catalysed by ribose-phosphate pyrophosphokinase: prsA (HQ_3650A).
- 2-Oxoglutarate <=> L-Glutamate. L-Glutamate + NADP+ + H2O <=> 2-Oxoglutarate + Ammonia + NADPH + H+ (R00248, EC 1.4.1.3). Catalysed by glutamate dehydrogenase (NAD(P)+): gdhA (HQ_1880A).
- (Z)-But-2-ene-1,2,3-tricarboxylate <=> (2S,3R)-3-Hydroxybutane-1,2,3-tricarboxylate. (2S,3R)-3-Hydroxybutane-1,2,3-tricarboxylate <=> (Z)-But-2-ene-1,2,3-tricarboxylate + H2O (R04425, EC 4.2.1.99). Catalysed by aconitate hydratase A / 2-methylisocitrate dehydratase: citB.
- (S)-3-Hydroxybutanoyl-CoA <=> Acetoacetyl-CoA. (S)-3-Hydroxybutanoyl-CoA + NADP+ <=> Acetoacetyl-CoA + NADPH + H+ (R01976, EC 1.1.1.157). Catalysed by 3-hydroxybutyryl-CoA dehydrogenase: hbd (HQ_2302A).
- alpha-D-Glucose 6-phosphate <=> beta-D-Fructose 6-phosphate (R02740, EC 5.3.1.9). Catalysed by glucose-6-phosphate isomerase: pgi.
- L-Serine => Ammonia + Pyruvate. L-Serine <=> Pyruvate + Ammonia (R00220, EC 4.3.1.19). Catalysed by threonine dehydratase: ilvA1 (HQ_1348A), ilvA2 (HQ_1762A).
- Formate => CO2. Formate + NAD+ <=> H+ + CO2 + NADH (R00519, EC 1.17.1.9). Catalysed by formate dehydrogenase major subunit: HQ_1129A, HQ_1130A, HQ_1132A.
- Formaldehyde => Formate. Formaldehyde + NAD+ + H2O <=> Formate + NADH + H+ (R00604, EC 1.2.1.46). Catalysed by glutathione-independent formaldehyde dehydrogenase: fdh (HQ_3187A).

Other genes on the map
- gdh (HQ_1663A): glucose 1-dehydrogenase [K22969; EC 1.1.1.47]

Name of this pathway: Carbon metabolism - Haloquadratum walsbyi DSM 16790
KEGG pathway hwa01200
Class: Pathway map

Carbon metabolism is the most basic aspect of life. This map presents an overall view of central carbon metabolism, where the number of carbons is shown for each compound denoted by a circle, excluding a cofactor (CoA, CoM, THF, or THMPT) that is replaced by an asterisk. The map contains carbon utilization pathways of glycolysis (map00010), pentose phosphate pathway (map00030), and citrate cycle (map00020), and six known carbon fixation pathways (map00710 and map00720) as well as some pathways of methane metabolism (map00680). The six carbon fixation pathways are: (1) reductive pentose phosphate cycle (Calvin cycle) in plants and cyanobacteria that perform oxygenic photosynthesis, (2) reductive citrate cycle in photosynthetic green sulfur bacteria and some chemolithoautotrophs, (3) 3-hydroxypropionate bi-cycle in photosynthetic green nonsulfur bacteria, two variants of 4-hydroxybutyrate pathways in Crenarchaeota called (4) hydroxypropionate-hydroxybutyrate cycle and (5) dicarboxylate-hydroxybutyrate cycle, and (6) reductive acetyl-CoA pathway in methanogenic bacteria.

Modules complete in this genome
- Cysteine biosynthesis, serine => cysteine (M00021)
- Citrate cycle, first carbon oxidation, oxaloacetate => 2-oxoglutarate (M00010)
- Citrate cycle, second carbon oxidation, 2-oxoglutarate => oxaloacetate (M00011)
- Glyoxylate cycle (M00012)
- Glycolysis, core module involving three-carbon compounds (M00002)
- PRPP biosynthesis, ribose-5P => PRPP (M00005)
- Citrate cycle (TCA cycle, Krebs cycle) (M00009)
- Propanoyl-CoA metabolism, propanoyl-CoA => succinyl-CoA (M00741)
- CAM (Crassulacean acid metabolism), dark (M00168)
- Semi-phosphorylative Entner-Doudoroff pathway, gluconate => glycerate-3P (M00308)
